(5Z)-dodec-5-enoate biosynthesis I in Lactiplantibacillus plantarum WCFS1
Subsystem of LPL_RA8 (Devlin-Moyer/macaw), a genome-scale metabolic model of Lactiplantibacillus plantarum WCFS1. It holds 4 reactions and 3 genes.

reaction | equation | compartment | EC | gene rule | PMID
(R)-3-hydroxydecanoyl-[acp] dehydratase;(3R)-3-hydroxydecanoyl-[acp] dehydratase;(3R)-3-hydroxydecanoyl-[acyl-carrier protein] dehydratase;3-hydroxydecanoyl-[acyl-carrier-protein] dehydratase;(R)3-hydroxydecenoyl-[acp]-[acyl-carrier protein]hydro-lyase (trans-Delta2-decenoyl-[acyl-carrier-protein]-forming);3-hydroxydecanoyl-[acp] dehydrase | (R)-3-Hydroxydecanoyl-[acyl-carrier protein] → O-(S-2E-decenoylpantetheine-4'-phosphoryl)-L-serine residue + H2O | system | 2.3.1.86, 2.3.1.85, 4.2.1.59 | lp_1670 | -
trans-2-decenoyl-ACP isomerase;trans-2-decenoyl-[acyl-carrier-protein] isomerase;trans-2-decenoyl-[acyl-carrier protein] isomerase;(2E)-dec-2-enoyl-[acp] isomerase | O-(S-2E-decenoylpantetheine-4'-phosphoryl)-L-serine residue ⇌ Cis-delta-3-decenoyl-ACPs | system | 5.3.3.14 | lp_1670 | -
beta-keto-cis-Delta5-dodecenoyl-[acp] synthase;(5Z)-3-oxo-dodec-5-enoyl-[acp] synthase | Cis-delta-3-decenoyl-ACPs + Malonyl-acyl-carrierprotein- + H+ → Acyl carrier protein + CO2 + O-[S-3-oxo-(5Z-dodecenoylpantetheine)-4'-phosphoryl]-L-serine residue | system | 2.3.1.179, 2.3.1.41 | lp_1675 | 11566998
cis-Delta5-dodecenoyl-[acp]:NAD+ oxidoreductase | NADH + H+ + O-[S-(2E,5Z-dodecadienoylpantetheine)-4'-phosphoryl]-L-serine residue → Cis-Delta5-dodecenoyl-ACPs + NAD+ | system | 1.3.1.9 | lp_1681 | -

Genes: lp_1670, lp_1681, lp_1675